Cardiolipin Biosynthesis CL(22:6(4Z,7Z,10Z,13Z,16Z,19Z)/22:5(4Z,7Z,10Z,13Z,16Z)/18:0/18:0) (SMP0254473)

Organism: Homo sapiens
Category: Metabolite Pathway / Metabolic

Description:
Cardiolipin (CL) is an important component of the inner mitochondrial membrane where it constitutes about 20% of the total lipid composition. It is essential for the optimal function of numerous enzymes that are involved in mitochondrial energy metabolism (Wikipedia). Cardiolipin biosynthesis occurs mainly in the mitochondria, but there also exists an alternative synthesis route for CDP-diacylglycerol that takes place in the endoplasmic reticulum. This second route may supplement this pathway. All membrane-localized enzymes are coloured dark green in the image. First, dihydroxyacetone phosphate (or glycerone phosphate) from glycolysis is used by the cytosolic enzyme glycerol-3-phosphate dehydrogenase [NAD(+)] to synthesize sn-glycerol 3-phosphate. Second, the mitochondrial outer membrane enzyme glycerol-3-phosphate acyltransferase esterifies an acyl-group to the sn-1 position of sn-glycerol 3-phosphate to form 1-acyl-sn-glycerol 3-phosphate (lysophosphatidic acid or LPA). Third, the enzyme 1-acyl-sn-glycerol-3-phosphate acyltransferase converts LPA into phosphatidic acid (PA or 1,2-diacyl-sn-glycerol 3-phosphate) by esterifying an acyl-group to the sn-2 position of the glycerol backbone. PA is then transferred to the inner mitochondrial membrane to continue cardiolipin synthesis. Fourth, magnesium-dependent phosphatidate cytidylyltransferase catalyzes the conversion of PA into CDP-diacylglycerol. Fifth, CDP-diacylglycerol--glycerol-3-phosphate 3-phosphatidyltransferase synthesizes phosphatidylglycerophosphate (PGP). Sixth, phosphatidylglycerophosphatase and protein-tyrosine phosphatase dephosphorylates PGP to form phosphatidylglycerol (PG). Last, cardiolipin synthase catalyzes the synthesis of cardiolipin by transferring a phosphatidyl group from a second CDP-diacylglycerol to PG. It requires a divalent metal cation cofactor.

Reactions among these elements:
1. Dihydroxyacetone phosphate + NADH => Glycerol 3-phosphate + NAD; catalysed by Glycerol-3-phosphate dehydrogenase [NAD(+)], cytoplasmic (GPD1)
2. Docosahexaenoyl-CoA + Glycerol 3-phosphate => Coenzyme A + LysoPA(22:6(4Z,7Z,10Z,13Z,16Z,19Z)/0:0); catalysed by Glycerol-3-phosphate acyltransferase (GPAM)
3. LysoPA(22:6(4Z,7Z,10Z,13Z,16Z,19Z)/0:0) + Osbondoyl-CoA => PA(22:6(4Z,7Z,10Z,13Z,16Z,19Z)/22:5(4Z,7Z,10Z,13Z,16Z)) + Coenzyme A; catalysed by 1-Acyl-sn-glycerol-3-phosphate acyltransferase epsilon (AGPAT5)
4. Cytidine triphosphate + PA(22:6(4Z,7Z,10Z,13Z,16Z,19Z)/22:5(4Z,7Z,10Z,13Z,16Z)) => Pyrophosphate + CDP-DG(22:6(4Z,7Z,10Z,13Z,16Z,19Z)/22:5(4Z,7Z,10Z,13Z,16Z)); catalysed by Phosphatidate cytidylyltransferase 2 (CDS2)
5. CDP-DG(22:6(4Z,7Z,10Z,13Z,16Z,19Z)/22:5(4Z,7Z,10Z,13Z,16Z)) + Glycerol 3-phosphate => PGP(22:6(4Z,7Z,10Z,13Z,16Z,19Z)/22:5(4Z,7Z,10Z,13Z,16Z)) + Cytidine monophosphate; catalysed by CDP-diacylglycerol--glycerol-3-phosphate 3-phosphatidyltransferase, mitochondrial (PGS1)

Proteins:
Glycerol-3-phosphate dehydrogenase [NAD(+)], cytoplasmic (GPD1, P21695); 1-Acyl-sn-glycerol-3-phosphate acyltransferase epsilon (AGPAT5, Q9NUQ2); Phosphatidate cytidylyltransferase 2 (CDS2, O95674); CDP-diacylglycerol--glycerol-3-phosphate 3-phosphatidyltransferase, mitochondrial (PGS1, Q32NB8); Phosphatidylglycerophosphatase and protein-tyrosine phosphatase 1 (PTPMT1, Q8WUK0); Cardiolipin synthase (CRLS1, Q9UJA2); Glycerol-3-phosphate acyltransferase

Genes in the diagram:
GPAM

Metabolites:
CDP-DG(18:0/18:0); CDP-DG(22:6(4Z,7Z,10Z,13Z,16Z,19Z)/22:5(4Z,7Z,10Z,13Z,16Z)); Coenzyme A; Cytidine monophosphate; Cytidine triphosphate; Dihydroxyacetone phosphate; Docosahexaenoyl-CoA; Glycerol 3-phosphate; Hydrogen Ion; LysoPA(22:6(4Z,7Z,10Z,13Z,16Z,19Z)/0:0); NAD; NADH; Osbondoyl-CoA; PA(22:6(4Z,7Z,10Z,13Z,16Z,19Z)/22:5(4Z,7Z,10Z,13Z,16Z)); PG(16:0/16:0); PGP(22:6(4Z,7Z,10Z,13Z,16Z,19Z)/22:5(4Z,7Z,10Z,13Z,16Z)); Phosphate; Pyrophosphate; Water

References:
PMID 16678169, PMID 21173190, PMID 22409430, PMID 16460752, PMID 24549054, PMID 7772607, PMID 14702039, PMID 17974005